EMBL GEMs Leptotrichia goodfellowii DSM 19756: Transport
Organism: Leptotrichia goodfellowii DSM 19756
87 reactions and 78 genes.
The model file names no subsystems; reactions are grouped by the subsystem or pathway that their identifiers have in BiGG, VMH, KEGG or MetaCyc, so a group may be only a fragment of its pathway.

- H+ [extracellular space] + 2 Hydroxymethyl phenol [extracellular space] <=> H+ [cytosol] + 2 Hydroxymethyl phenol [cytosol]. 2  hydroxymethyl phenol transport inout via proton symport, no gene assigned.
- H+ [extracellular space] + 2-Phosphoglycolate [extracellular space] <=> 2-Phosphoglycolate [cytosol] + H+ [cytosol]. 2 Phosphoglycolate transport inout via proton symport, no gene assigned.
- 4-Hydroxy-L-threonine [extracellular space] <=> 4-Hydroxy-L-threonine [periplasm]. 4-hydroxy-L-threonine transport, no gene assigned.
- L Arabinitol [extracellular space] <=> L Arabinitol [cytosol]. L arabinitol transport via passive diffusion, no gene assigned.
- ATP [cytosol] + H2O [cytosol] + R Acetoin [extracellular space] => ADP [cytosol] + H+ [cytosol] + Phosphate [cytosol] + R Acetoin [cytosol]. Acetoin transport via ABC system, no gene assigned.
- ATP [cytosol] + H2O [cytosol] + L-Alanine [extracellular space] => ADP [cytosol] + L-Alanine [cytosol] + H+ [cytosol] + Phosphate [cytosol]. L-alanine transport via ABC system, encoded by WP_006807871.1 and WP_026737997.1 and WP_026737999.1 and WP_026738000.1 and WP_051411775.1.
- ATP [cytosol] + H2O [cytosol] + L-Arabinose [extracellular space] => ADP [cytosol] + L-Arabinose [cytosol] + H+ [cytosol] + Phosphate [cytosol]. L-arabinose transport via ABC system (EC 3.6.3.17), encoded by WP_051411769.1.
- L-Aspartate [extracellular space] + H+ [extracellular space] <=> L-Aspartate [cytosol] + H+ [cytosol]. L aspartate reversible transport via proton symport, encoded by WP_026737156.1.
- R R 2 3 Butanediol [cytosol] <=> R R 2 3 Butanediol [extracellular space]. R R  butanediol transport, no gene assigned.
- ATP [cytosol] + Calcium [cytosol] + H2O [cytosol] => ADP [cytosol] + H+ [cytosol] + Phosphate [cytosol] + Calcium [extracellular space]. Calcium efflux  via ABC system (EC 3.6.3, 3.6.3.8), encoded by WP_026737725.1.
- ATP [cytosol] + Cadmium [cytosol] + H2O [cytosol] => ADP [cytosol] + H+ [cytosol] + Phosphate [cytosol] + Cadmium [extracellular space]. Cadmium transport out via ABC system (EC 3.6.3.46), encoded by WP_026737715.1 or WP_026738242.1.
- Phosphoenolpyruvate [cytosol] + Cellobiose [extracellular space] => Pyruvate [periplasm] + 6pgg c [cytosol]. Cellobiose transport via PEP:Pyr PTS, encoded by WP_026737525.1 or (WP_006806663.1 and WP_006807747.1).
- ATP [cytosol] + H2O [cytosol] + Choline [extracellular space] => ADP [cytosol] + Choline [cytosol] + H+ [cytosol] + Phosphate [cytosol]. Choline transport via ABC system, encoded by WP_026737956.1 and WP_036056168.1.
- ATP [cytosol] + H2O [cytosol] + Choline sulfate [extracellular space] => ADP [cytosol] + H+ [cytosol] + Phosphate [cytosol] + Choline sulfate [cytosol]. Choline sulfate transport in via ABC system, no gene assigned.
- ATP [cytosol] + H2O [cytosol] + Co2+ [extracellular space] => ADP [cytosol] + Co2+ [cytosol] + H+ [cytosol] + Phosphate [cytosol]. Cobalt transport via ABC system, encoded by (WP_026738127.1 and WP_026738128.1) or (WP_026738293.1 and WP_026738294.1 and WP_026738295.1).
- CoA [extracellular space] <=> CoA [cytosol]. COAt, no gene assigned.
- ATP [cytosol] + H2O [cytosol] + L-Carnitine [extracellular space] => ADP [cytosol] + L-Carnitine [cytosol] + H+ [cytosol] + Phosphate [cytosol]. L-carnitine transport via ABC system, encoded by WP_026737956.1 and WP_036056168.1.
- ATP [cytosol] + Cu2+ [cytosol] + H2O [cytosol] => ADP [cytosol] + H+ [cytosol] + Phosphate [cytosol] + Cu2+ [extracellular space]. Copper export via ATPase (EC 3.6.3.4), encoded by WP_036056078.1.
- Cys-Gly [extracellular space] + H+ [extracellular space] => Cys-Gly [cytosol] + H+ [cytosol]. Cys Gly transport in via symport, no gene assigned.
- D-Alanine [extracellular space] + H+ [extracellular space] <=> D-Alanine [cytosol] + H+ [cytosol]. D-alanine transport via proton symport, encoded by WP_026737347.1.
- Dodecanoate (n-C12:0) [periplasm] + H+ [periplasm] => Dodecanoate (n-C12:0) [cytosol] + H+ [cytosol]. Dodecanoate transport via proton symport, no gene assigned.
- H+ [extracellular space] + D-Serine [extracellular space] <=> H+ [cytosol] + D-Serine [cytosol]. D-serine transport via proton symport, encoded by WP_026737347.1.
- ATP [cytosol] + H2O [cytosol] + Fe2+ [extracellular space] => ADP [cytosol] + Fe2+ [cytosol] + H+ [cytosol] + Phosphate [cytosol]. Iron (II) transport via ABC system, encoded by WP_026738110.1.
- Fe3+ [extracellular space] => Fe3+ [cytosol]. Ferric iron uptake, plasma membrane, encoded by WP_026737141.1 and WP_026737142.1 and WP_026737143.1.
- H+ [extracellular space] + Folate [extracellular space] <=> H+ [cytosol] + Folate [cytosol]. Folate transport via proton simport, no gene assigned.
- Phosphoenolpyruvate [cytosol] + D-Fructose [extracellular space] => D-Fructose 1-phosphate [cytosol] + Pyruvate [cytosol]. D-fructose transport via PEP:Pyr PTS, encoded by WP_026737749.1 or (WP_006808537.1 and WP_026737202.1) or (WP_006806484.1 and WP_026737485.1 and WP_026737749.1).
- Fumarate [extracellular space] + H+ [extracellular space] <=> Fumarate [cytosol] + H+ [cytosol]. Fumarate reversible transport via symport, encoded by WP_026737156.1.
- ATP [cytosol] + H2O [cytosol] + D-Galactose [extracellular space] => ADP [cytosol] + D-Galactose [cytosol] + H+ [cytosol] + Phosphate [cytosol]. D-galactose transport via ABC system (EC 3.6.3.17), encoded by WP_006806244.1 and WP_006806259.1 and WP_026737109.1.
- Phosphoenolpyruvate [cytosol] + Galactitol [extracellular space] => Galactitol 1-phosphate [cytosol] + Pyruvate [cytosol]. Galactitol transport via PEP:Pyr PTS, encoded by WP_006807359.1 and WP_006807381.1 and WP_026738037.1.
- D-Galacturonate [extracellular space] + H+ [extracellular space] <=> D-Galacturonate [cytosol] + H+ [cytosol]. D-galacturonate transport via proton symport, reversible, encoded by WP_006807477.1.
- Phosphoenolpyruvate [cytosol] + D-Glucosamine [extracellular space] => D-Glucosamine 6-phosphate [cytosol] + Pyruvate [cytosol]. D-glucosamine transport via PEP:Pyr PTS, encoded by WP_006806484.1 and WP_006807861.1 and WP_006807862.1 and WP_006807863.1 and WP_026737485.1.
- ATP [cytosol] + H2O [cytosol] + D-Glucose [extracellular space] => ADP [cytosol] + D-Glucose [cytosol] + H+ [cytosol] + Phosphate [cytosol]. D-glucose transport via ABC system (EC 3.6.3.17), encoded by WP_006807442.1 and WP_026737367.1 and WP_026737836.1.
- D-Gluconate [extracellular space] + H+ [extracellular space] <=> D-Gluconate [cytosol] + H+ [cytosol]. D-gluconate transport via proton symport, reversible, no gene assigned.
- Phosphoenolpyruvate [cytosol] + D-Glucose [extracellular space] => D-Glucose 6-phosphate [cytosol] + Pyruvate [cytosol]. D-glucose transport via PEP:Pyr PTS, encoded by (WP_006806484.1 and WP_026736821.1 and WP_026737485.1) or (WP_006806484.1 and WP_006807861.1 and WP_006807862.1 and WP_006807863.1 and WP_026737485.1).
- D-Glucuronate [extracellular space] + H+ [extracellular space] <=> D-Glucuronate [cytosol] + H+ [cytosol]. D-glucuronate transport via proton symport, reversible, encoded by WP_006807477.1.
- ATP [cytosol] + H2O [cytosol] + L-Glutamate [extracellular space] => ADP [cytosol] + L-Glutamate [cytosol] + H+ [cytosol] + Phosphate [cytosol]. L-glutamate transport via ABC system (EC 3.6.3.21), encoded by WP_026737517.1 and WP_026737518.1.
- L-Glutamate [extracellular space] + H+ [extracellular space] <=> L-Glutamate [cytosol] + H+ [cytosol]. L glutamate transport via proton symport  reversible, encoded by WP_026737156.1 or WP_026738004.1.
- L-Glutamate [extracellular space] + Sodium [extracellular space] => L-Glutamate [cytosol] + Sodium [cytosol]. Na+/glutamate symport, encoded by WP_026737156.1 or WP_026738004.1 or WP_081724169.1.
- ATP [cytosol] + H2O [cytosol] + Glycine betaine [extracellular space] => ADP [cytosol] + Glycine betaine [cytosol] + H+ [cytosol] + Phosphate [cytosol]. Glycine betaine transport via ABC system, encoded by WP_026737956.1 and WP_036056168.1.
- Glycine betaine [extracellular space] + H+ [extracellular space] <=> Glycine betaine [cytosol] + H+ [cytosol]. Glycine betaine transport via proton symport, reversible, encoded by WP_026737352.1.
- H+ [periplasm] + Hexadecanoate (n-C16:0) [periplasm] => H+ [cytosol] + Hexadecanoate (n-C16:0) [cytosol]. Hexadecanoate transport via proton symport, no gene assigned.
- ATP [cytosol] + H2O [cytosol] + L-Histidine [extracellular space] => ADP [cytosol] + H+ [cytosol] + L-Histidine [cytosol] + Phosphate [cytosol]. L-histidine transport via ABC system (EC 3.6.3.21), no gene assigned.
- H+ [extracellular space] + Hydroquinone [extracellular space] <=> H+ [cytosol] + Hydroquinone [cytosol]. Hydroquinone transport inout via proton symport, no gene assigned.
- Indole 3 acetaldehyde [cytosol] <=> Indole 3 acetaldehyde [extracellular space]. Indoleacetaldehyde transport  extracellular, no gene assigned.
- ATP [cytosol] + H2O [cytosol] + L-Isoleucine [extracellular space] => ADP [cytosol] + H+ [cytosol] + L-Isoleucine [cytosol] + Phosphate [cytosol]. L-isoleucine transport via ABC system, encoded by WP_006807871.1 and WP_026737997.1 and WP_026737999.1 and WP_026738000.1 and WP_051411775.1.
- H+ [extracellular space] + L-Isoleucine [extracellular space] <=> H+ [cytosol] + L-Isoleucine [cytosol]. L isoleucine reversible transport via proton symport, encoded by WP_026738187.1.
- H+ [extracellular space] + Myo-Inositol [extracellular space] <=> H+ [cytosol] + Myo-Inositol [cytosol]. Inositol transport in via proton symport, no gene assigned.
- ATP [cytosol] + H2O [cytosol] + Lactose [extracellular space] => ADP [cytosol] + H+ [cytosol] + Lactose [cytosol] + Phosphate [cytosol]. Lactose transport via ABC system (import), encoded by WP_006808460.1 and WP_036056093.1 and WP_081724227.1.
- ATP [cytosol] + H2O [cytosol] + L-Leucine [extracellular space] => ADP [cytosol] + H+ [cytosol] + L-Leucine [cytosol] + Phosphate [cytosol]. L-leucine transport via ABC system, encoded by WP_006807871.1 and WP_026737997.1 and WP_026737999.1 and WP_026738000.1 and WP_051411775.1.
- H+ [extracellular space] + L-Leucine [extracellular space] <=> H+ [cytosol] + L-Leucine [cytosol]. L leucine reversible transport via proton symport, encoded by WP_026738187.1.
- L-Leucine [periplasm] + Sodium [periplasm] <=> L-Leucine [cytosol] + Sodium [cytosol]. L-leucine transport in via sodium symport, no gene assigned.
- H+ [extracellular space] + L-Malate [extracellular space] <=> H+ [cytosol] + L-Malate [cytosol]. L malate reversible transport via proton symport, encoded by WP_026737156.1.
- ATP [cytosol] + H2O [cytosol] + Maltose [extracellular space] => ADP [cytosol] + H+ [cytosol] + Maltose [cytosol] + Phosphate [cytosol]. Maltose transport via ABC system (EC 3.6.3.19), encoded by WP_006807442.1 and WP_026737367.1 and WP_026737836.1.
- ATP [cytosol] + H2O [cytosol] + Maltoheptaose [extracellular space] => ADP [cytosol] + H+ [cytosol] + Maltoheptaose [cytosol] + Phosphate [cytosol]. MALTHPabc, encoded by WP_006807442.1 and WP_026737367.1 and WP_026737836.1.
- Phosphoenolpyruvate [cytosol] + Maltose [extracellular space] => Maltose 6'-phosphate [cytosol] + Pyruvate [cytosol]. Maltose transport via PEP:Pyr PTS, no gene assigned.
- H+ [extracellular space] + D-Mannose 1-phosphate [extracellular space] <=> H+ [cytosol] + D-Mannose 1-phosphate [cytosol]. MAN1P transport inout via proton symport, no gene assigned.
- Phosphoenolpyruvate [cytosol] + D-Mannose [extracellular space] => D-Mannose 6-phosphate [cytosol] + Pyruvate [cytosol]. D-mannose transport via PEP:Pyr PTS, encoded by WP_081724155.1 or (WP_006806484.1 and WP_026737485.1 and WP_026737898.1) or (WP_006806484.1 and WP_006807861.1 and WP_006807862.1 and WP_006807863.1 and WP_026737485.1).
- ATP [cytosol] + H2O [cytosol] + L-Methionine [extracellular space] => ADP [cytosol] + H+ [cytosol] + L-Methionine [cytosol] + Phosphate [cytosol]. L-methionine transport via ABC system, encoded by WP_026736890.1 and WP_026737624.1 and WP_026737625.1.
- ATP [cytosol] + H2O [cytosol] + Magnesium [extracellular space] => ADP [cytosol] + H+ [cytosol] + Magnesium [cytosol] + Phosphate [cytosol]. Magnesium transport via ABC system (EC 3.6.3.2), encoded by WP_026737279.1.
- Magnesium [extracellular space] => Magnesium [cytosol]. Magnesium transport in/out via permease (no H+), encoded by WP_006806777.1.
- ATP [cytosol] + H2O [cytosol] + Mn2+ [extracellular space] => ADP [cytosol] + H+ [cytosol] + Mn2+ [cytosol] + Phosphate [cytosol]. Manganese transport via ABC system (EC 3.6.3.35), encoded by WP_026737095.1 and WP_026737096.1 and WP_026737097.1.
- ATP [cytosol] + H2O [cytosol] + Nickel [extracellular space] => ADP [cytosol] + H+ [cytosol] + Nickel [cytosol] + Phosphate [cytosol]. Nickel transport via ABC system (EC 3.6.3.24), encoded by WP_006808395.1 and WP_026737498.1 and WP_026737500.1 and WP_026738375.1 and WP_036056090.1.
- H+ [periplasm] + Undecaprenyl diphosphate galactose-rhamnose-mannose-abequose-acetyl [cytosol] => H+ [cytosol] + Undecaprenyl diphosphate galactose-rhamnose-mannose-abequose-acetyl [periplasm]. O-antigen unit (O5) translocase, no gene assigned.
- Undecaprenyl diphosphate galactose-rhamnose-mannose-abequose-acetyl [periplasm] => Undecaprenyl diphosphate galactose-rhamnose-mannose-abequose-acetyl [extracellular space]. O-antigen unit (O5) translocase, no gene assigned.
- H+ [periplasm] + Octadecanoate (n-C18:0) [periplasm] => H+ [cytosol] + Octadecanoate (n-C18:0) [cytosol]. Octadecanoate transport via proton symport, encoded by WP_026737810.1.
- H+ [periplasm] + Octadecenoate (n-C18:1) [periplasm] => H+ [cytosol] + Octadecenoate (n-C18:1) [cytosol]. Octadecenoate transport via proton symport, encoded by WP_026737810.1.
- H+ [extracellular space] + L Ornithine [extracellular space] => H+ [cytosol] + L Ornithine [cytosol]. Ornithine transport in via proton symport, no gene assigned.
- ATP [cytosol] + H2O [cytosol] + Phosphate [extracellular space] => ADP [cytosol] + H+ [cytosol] + 2 Phosphate [cytosol]. Phosphate transport via ABC system (EC 3.6.3.27), encoded by WP_026737368.1.
- ATP [cytosol] + H2O [cytosol] + L-Proline [extracellular space] => ADP [cytosol] + H+ [cytosol] + Phosphate [cytosol] + L-Proline [cytosol]. L-proline transport via ABC system, encoded by WP_026737956.1 and WP_036056168.1.
- H+ [extracellular space] + O-Phospho-L-serine [extracellular space] <=> H+ [cytosol] + O-Phospho-L-serine [cytosol]. O Phospho L serine transport in via proton symport, no gene assigned.
- ATP [cytosol] + H2O [cytosol] + Putrescine [extracellular space] => ADP [cytosol] + H+ [cytosol] + Phosphate [cytosol] + Putrescine [cytosol]. Putrescine transport via ABC system (EC 3.6.3.31), encoded by WP_006807745.1 and WP_026737178.1 and WP_026738098.1 and WP_026738099.1.
- H+ [extracellular space] + Raffinose [extracellular space] => H+ [cytosol] + Raffinose [cytosol]. Raffinose transport in via proton symport, no gene assigned.
- ATP [cytosol] + H2O [cytosol] + D-Ribose [extracellular space] => ADP [cytosol] + H+ [cytosol] + Phosphate [cytosol] + D-Ribose [cytosol]. D-ribose transport via ABC system (EC 3.6.3.17), encoded by WP_006807442.1 and WP_026737367.1 and WP_026737836.1.
- Phosphoenolpyruvate [cytosol] + Salicin [extracellular space] => Pyruvate [cytosol] + Salicin 6-phosphate [cytosol]. Salicin transport via PEP:Pyr PTS, no gene assigned.
- ATP [cytosol] + H2O [cytosol] + Spermidine [extracellular space] => ADP [cytosol] + H+ [cytosol] + Phosphate [cytosol] + Spermidine [cytosol]. Spermidine transport via ABC system (EC 3.6.3.31), encoded by WP_006807745.1 and WP_026737178.1 and WP_026738098.1 and WP_026738099.1.
- Sulfur [extracellular space] <=> Sulfur [cytosol]. Sulfur diffusion, spontaneous (no gene).
- Phosphoenolpyruvate [cytosol] + Sucrose [extracellular space] => Pyruvate [cytosol] + Sucrose 6-phosphate [cytosol]. Sucrose transport via PEP:Pyr PTS, encoded by WP_026738063.1 or (WP_006806484.1 and WP_026737284.1 and WP_026737485.1).
- ATP [cytosol] + H2O [cytosol] + Trehalose [extracellular space] => ADP [cytosol] + H+ [cytosol] + Phosphate [cytosol] + Trehalose [cytosol]. Trehalose  transport via ABC system, encoded by WP_006807442.1 and WP_026737367.1 and WP_026737836.1.
- Phosphoenolpyruvate [cytosol] + Trehalose [extracellular space] => Pyruvate [cytosol] + Alpha,alpha'-Trehalose 6-phosphate [cytosol]. Trehalose transport via PEP:Pyr PTS (EC 2.7.1.69), encoded by WP_006806484.1 and WP_026737485.1 and WP_026738063.1.
- H+ [extracellular space] + L-Tryptophan [extracellular space] <=> H+ [cytosol] + L-Tryptophan [cytosol]. L tryptophan reversible transport via proton symport, no gene assigned.
- H+ [periplasm] + Tetradecanoate (n-C14:0) [periplasm] => H+ [cytosol] + Tetradecanoate (n-C14:0) [cytosol]. Tetradecanoate transport via proton symport, no gene assigned.
- H+ [extracellular space] + L-Tyrosine [extracellular space] <=> H+ [cytosol] + L-Tyrosine [cytosol]. L tyrosine reversible transport via proton symport, no gene assigned.
- H+ [extracellular space] + Uracil [extracellular space] => H+ [cytosol] + Uracil [cytosol]. Uracil transport in via proton symport, encoded by WP_026737174.1.
- ATP [cytosol] + H2O [cytosol] + L-Valine [extracellular space] => ADP [cytosol] + H+ [cytosol] + Phosphate [cytosol] + L-Valine [cytosol]. L-valine transport via ABC system, encoded by WP_006807871.1 and WP_026737997.1 and WP_026737999.1 and WP_026738000.1 and WP_051411775.1.
- H+ [extracellular space] + L-Valine [extracellular space] <=> H+ [cytosol] + L-Valine [cytosol]. L valine reversible transport via proton symport, encoded by WP_026738187.1.
- ATP [cytosol] + H2O [cytosol] + D-Xylose [extracellular space] => ADP [cytosol] + H+ [cytosol] + Phosphate [cytosol] + D-Xylose [cytosol]. D-xylose transport via ABC system, encoded by WP_006807442.1 and WP_026737367.1 and WP_026737836.1.
- ATP [cytosol] + H2O [cytosol] + Zinc [extracellular space] => ADP [cytosol] + H+ [cytosol] + Phosphate [cytosol] + Zinc [cytosol]. Zinc transport via ABC system (EC 3.6.3.5), encoded by WP_026737095.1 and WP_026737096.1 and WP_026737097.1.

Genes: WP_006807871.1, WP_026737997.1, WP_026737999.1, WP_026738000.1, WP_051411775.1, WP_051411769.1, WP_026737156.1, WP_026737725.1, WP_026737715.1, WP_026738242.1, WP_026737525.1, WP_006806663.1, WP_006807747.1, WP_026737956.1, WP_036056168.1, WP_026738127.1, WP_026738128.1, WP_026738293.1, WP_026738294.1, WP_026738295.1, WP_036056078.1, WP_026737347.1, WP_026738110.1, WP_026737141.1, WP_026737142.1, WP_026737143.1, WP_026737749.1, WP_006808537.1, WP_026737202.1, WP_006806484.1, WP_026737485.1, WP_006806244.1, WP_006806259.1, WP_026737109.1, WP_006807359.1, WP_006807381.1, WP_026738037.1, WP_006807477.1, WP_006807861.1, WP_006807862.1, WP_006807863.1, WP_006807442.1, WP_026737367.1, WP_026737836.1, WP_026736821.1, WP_026737517.1, WP_026737518.1, WP_026738004.1, WP_081724169.1, WP_026737352.1, WP_026738187.1, WP_006808460.1, WP_036056093.1, WP_081724227.1, WP_081724155.1, WP_026737898.1, WP_026736890.1, WP_026737624.1, WP_026737625.1, WP_026737279.1, WP_006806777.1, WP_026737095.1, WP_026737096.1, WP_026737097.1, WP_006808395.1, WP_026737498.1, WP_026737500.1, WP_026738375.1, WP_036056090.1, WP_026737810.1, WP_026737368.1, WP_006807745.1, WP_026737178.1, WP_026738098.1, WP_026738099.1, WP_026738063.1, WP_026737284.1, WP_026737174.1